# Cardiolipin Biosynthesis CL(20:3(11Z,14Z,17Z)/14:0/22:6(4Z,7Z,10Z,13Z,16Z,19Z)/18:4(6Z,9Z,12Z,15Z)) (SMP0307602)

Organism: Mus musculus
Category: Metabolite Pathway / Metabolic

## Description
Cardiolipin (CL) is an important component of the inner mitochondrial membrane where it constitutes about 20% of the total lipid composition. It is essential for the optimal function of numerous enzymes that are involved in mitochondrial energy metabolism (Wikipedia). Cardiolipin biosynthesis occurs mainly in the mitochondria, but there also exists an alternative synthesis route for CDP-diacylglycerol that takes place in the endoplasmic reticulum. This second route may supplement this pathway. All membrane-localized enzymes are coloured dark green in the image. First, dihydroxyacetone phosphate (or glycerone phosphate) from glycolysis is used by the cytosolic enzyme glycerol-3-phosphate dehydrogenase [NAD(+)] to synthesize sn-glycerol 3-phosphate. Second, the mitochondrial outer membrane enzyme glycerol-3-phosphate acyltransferase esterifies an acyl-group to the sn-1 position of sn-glycerol 3-phosphate to form 1-acyl-sn-glycerol 3-phosphate (lysophosphatidic acid or LPA). Third, the enzyme 1-acyl-sn-glycerol-3-phosphate acyltransferase converts LPA into phosphatidic acid (PA or 1,2-diacyl-sn-glycerol 3-phosphate) by esterifying an acyl-group to the sn-2 position of the glycerol backbone. PA is then transferred to the inner mitochondrial membrane to continue cardiolipin synthesis. Fourth, magnesium-dependent phosphatidate cytidylyltransferase catalyzes the conversion of PA into CDP-diacylglycerol. Fifth, CDP-diacylglycerol--glycerol-3-phosphate 3-phosphatidyltransferase synthesizes phosphatidylglycerophosphate (PGP). Sixth, phosphatidylglycerophosphatase and protein-tyrosine phosphatase dephosphorylates PGP to form phosphatidylglycerol (PG). Last, cardiolipin synthase catalyzes the synthesis of cardiolipin by transferring a phosphatidyl group from a second CDP-diacylglycerol to PG. It requires a divalent metal cation cofactor.

## Reactions among these elements
1. Dihydroxyacetone phosphate + NADH => Glycerol 3-phosphate + NAD; catalysed by Glycerol-3-phosphate dehydrogenase [NAD(+)], cytoplasmic (Gpd1)

## Proteins
Glycerol-3-phosphate dehydrogenase [NAD(+)], cytoplasmic (Gpd1, P13707); Glycerol-3-phosphate dehydrogenase [NAD(+)], cytoplasmic (Gpd1, Q5DTS5); 1-Acyl-sn-glycerol-3-phosphate acyltransferase epsilon (Agpat5, Q9D1E8); 1-acyl-sn-glycerol-3-phosphate acyltransferase epsilon (Agpat5, Q8CGN6); Phosphatidate cytidylyltransferase 2 (Cds2, Q99L43); Phosphatidate cytidylyltransferase 2 (Cds2, Q6NSU1); CDP-diacylglycerol--glycerol-3-phosphate 3-phosphatidyltransferase, mitochondrial (Pgs1, Q8BHF7); CDP-diacylglycerol--glycerol-3-phosphate 3-phosphatidyltransferase, mitochondrial (Pgs1, Q8R4R7); Phosphatidylglycerophosphatase and protein-tyrosine phosphatase 1 (Ptpmt1, Q66GT5); Phosphatidylglycerophosphatase and protein-tyrosine phosphatase 1 (Ptpmt1, Q9D622); Glycerol-3-phosphate acyltransferase; Cardiolipin synthase

## Genes in the diagram
Gpam, Crls1

## Metabolites
Coenzyme A; Cytidine monophosphate; Cytidine triphosphate; Dihydroxyacetone phosphate; Eicosatrienoyl-CoA; Glycerol 3-phosphate; Hydrogen Ion; NAD; NADH; PG(16:0/16:0); Phosphate; Pyrophosphate; Tetradecanoyl-CoA ; Water

## References
PMID 3027100, PMID 3755721, PMID 3015943, PMID 1721057, PMID 16682971, PMID 16141072